Path2Models BMID000000142528: Arachidonic acid metabolism
Organism: Streptococcus suis (strain JS14)
2 reactions and 1 gene.
The model assigns no subsystems; reactions are grouped by the KEGG pathway of their KEGG reaction, so a group may be only a fragment of its pathway. Arrows are two-way because the pipeline did not curate directions.

reaction | equation | compartment | EC | gene rule | PMID
Glutathione: 15-HPETE oxidoreductase | 15(S)-HPETE(1-) + 2 glutathione ⇌ glutathione disulfide(2-) + H2O + 15(S)-HETE(1-) | intracellular | 1.11.1.9 | SSUJS14_0736 | -
Glutathione: 5-HPETE oxidoreductase | 2 glutathione + 5(S)-HPTE ⇌ glutathione disulfide(2-) + H2O + 5-hydroxy-6E,8Z,11Z,14Z-icosatetraenoate | intracellular | 1.11.1.9 | SSUJS14_0736 | -